One subsystem of EMBL GEMs Oscillibacter ruminantium GH1, a genome-scale metabolic model of Oscillibacter ruminantium GH1: 4 reactions and 5 genes.
The model file names no subsystems; reactions are grouped by the subsystem or pathway that their identifiers have in BiGG, VMH, KEGG or MetaCyc, so a group may be only a fragment of its pathway.

reaction | equation | compartment | EC | gene rule | PMID
Acetate kinase | Acetate + ATP ⇌ Acetyl phosphate + ADP | cytosol | 2.7.2.15 | WP_040659222.1 | -
Phosphotransacetylase | Acetyl-CoA + Phosphate ⇌ Acetyl phosphate + CoA | cytosol | 2.3.1.8 | WP_040660986.1 | -
D-lactate dehydrogenase | D-Lactate + NAD+ ⇌ H+ + NADH + Pyruvate | cytosol | 1.1.1.28 | WP_051131563.1 | -
Oxaloacetate decarboxylase | H+ + Oxaloacetate → CO2 + Pyruvate | cytosol | 4.1.1.3 | WP_040664051.1 or WP_051131697.1 | -

Subsystem: Pyruvate metabolism